ZS_bin_24_pep (JianfengLiu1/Biohydrogen_GEMs_iMeta): Galactose metabolism
Organism: an organism or community that the file does not name
4 reactions and 2 genes.
The model file names no subsystems; reactions are grouped by the subsystem or pathway that their identifiers have in BiGG, VMH, KEGG or MetaCyc, so a group may be only a fragment of its pathway.

1. Galactose-6-phosphate isomerase
   D-Galactose 6-phosphate <=> D-Tagatose 6-phosphate  (cytosol)
   Genes: ZS_bin_24_GM000685
   MetaNetX MNXR99928

2. CT6PT
   CTP + D-Tagatose 6-phosphate => CDP + H+ + D-Tagatose 1,6-biphosphate  (cytosol)
   Genes: ZS_bin_24_GM000278

3. UT6PT
   D-Tagatose 6-phosphate + UTP => H+ + D-Tagatose 1,6-biphosphate + UDP  (cytosol)
   Genes: ZS_bin_24_GM000278

4. Galactose 1 phosphate uridylyltransferase, EC 2.7.7.10, 2.7.7.64
   Alpha-D-Galactose 1-phosphate + H+ + UTP <=> Diphosphate + UDPgalactose  (cytosol)
   Rhea 14209, 14210; KEGG R00502; MetaNetX MNXR100014